A KEGG organism pathway
Organism: Burkholderia mallei SAVP1 (Prokaryotes > Bacteria > Betaproteobacteria > Burkholderia)
Genes are placed on KEGG's reference pathway by orthology. The organism may not use every step.

## Reaction sequence 1
1. Phosphoenolpyruvate + CO2 => Oxaloacetate. Orthophosphate + Oxaloacetate <=> H2O + Phosphoenolpyruvate + CO2 (R00345, EC 4.1.1.31). Catalysed by phosphoenolpyruvate carboxylase: ppc (BMASAVP1_A2286).
2. Oxaloacetate => (S)-Malate. (S)-Malate + NAD+ <=> Oxaloacetate + NADH + H+ (R00342, EC 1.1.1.37). Catalysed by malate dehydrogenase: mdh (BMASAVP1_1619).

## Reaction sequence 2 (genes listed for only part of it)
1. CO2 + D-Ribulose 1,5-bisphosphate => 3-Phospho-D-glycerate. Reaction R00024. No gene is listed for this step.
2. 3-Phospho-D-glycerate => 3-Phospho-D-glyceroyl phosphate. ATP + 3-Phospho-D-glycerate <=> ADP + 3-Phospho-D-glyceroyl phosphate (R01512, EC 2.7.2.3). Catalysed by phosphoglycerate kinase: pgk (BMASAVP1_A0591).
3. 3-Phospho-D-glyceroyl phosphate => D-Glyceraldehyde 3-phosphate. D-Glyceraldehyde 3-phosphate + Orthophosphate + NAD+ <=> 3-Phospho-D-glyceroyl phosphate + NADH + H+ (R01061, EC 1.2.1.12). Catalysed by glyceraldehyde 3-phosphate dehydrogenase (phosphorylating): gap (BMASAVP1_A0388).
4. D-Glyceraldehyde 3-phosphate <=> Glycerone phosphate (R01015, EC 5.3.1.1). Catalysed by triosephosphate isomerase (TIM): tpiA (BMASAVP1_A1127).
5. D-Glyceraldehyde 3-phosphate + Glycerone phosphate => D-Fructose 1,6-bisphosphate. D-Fructose 1,6-bisphosphate <=> Glycerone phosphate + D-Glyceraldehyde 3-phosphate (R01068, EC 4.1.2.13). Catalysed by fructose-bisphosphate aldolase, class II: cbbA (BMASAVP1_A0594).
6. D-Fructose 1,6-bisphosphate => D-Fructose 6-phosphate. D-Fructose 1,6-bisphosphate + H2O <=> D-Fructose 6-phosphate + Orthophosphate (R00762, EC 3.1.3.11). Catalysed by fructose-1,6-bisphosphatase I: fbp (BMASAVP1_A2618).
7. D-Fructose 6-phosphate + D-Glyceraldehyde 3-phosphate <=> D-Erythrose 4-phosphate + D-Xylulose 5-phosphate (R01067, EC 2.2.1.1). Catalysed by transketolase: BMASAVP1_A2130, BMASAVP1_A2131, tkt (BMASAVP1_A0389).
8. D-Erythrose 4-phosphate + Glycerone phosphate => Sedoheptulose 1,7-bisphosphate. Sedoheptulose 1,7-bisphosphate <=> Glycerone phosphate + D-Erythrose 4-phosphate (R01829, EC 4.1.2.13). Catalysed by fructose-bisphosphate aldolase, class II: cbbA.
9. From the product of step 7: D-Erythrose 4-phosphate + D-Fructose 6-phosphate => Sedoheptulose 7-phosphate + D-Glyceraldehyde 3-phosphate. Sedoheptulose 7-phosphate + D-Glyceraldehyde 3-phosphate <=> D-Erythrose 4-phosphate + D-Fructose 6-phosphate (R08575, EC 2.2.1.2). Catalysed by transaldolase: tal (BMASAVP1_A1013).
10. From the product of step 8: Sedoheptulose 1,7-bisphosphate => Sedoheptulose 7-phosphate. Reaction R01845. No gene is listed for this step.
11. Sedoheptulose 7-phosphate + D-Glyceraldehyde 3-phosphate <=> D-Ribose 5-phosphate + D-Xylulose 5-phosphate (R01641, EC 2.2.1.1). Catalysed by transketolase: BMASAVP1_A2130, BMASAVP1_A2131, tkt.
12. D-Ribose 5-phosphate <=> D-Ribulose 5-phosphate (R01056, EC 5.3.1.6). Catalysed by ribose 5-phosphate isomerase A: rpiA (BMASAVP1_A1743); ribose 5-phosphate isomerase B: rpiB (BMASAVP1_0813).
13. From the product of step 11: D-Xylulose 5-phosphate => D-Ribulose 5-phosphate. D-Ribulose 5-phosphate <=> D-Xylulose 5-phosphate (R01529, EC 5.1.3.1). Catalysed by ribulose-phosphate 3-epimerase: rpe (BMASAVP1_0642).
14. D-Ribulose 5-phosphate => D-Ribulose 1,5-bisphosphate. Reaction R01523. No gene is listed for this step.

## Further reactions
  (S)-Malate <=> Pyruvate + CO2. (S)-Malate + NADP+ <=> Pyruvate + CO2 + NADPH + H+ (R00216, EC 1.1.1.40). Catalysed by malate dehydrogenase (oxaloacetate-decarboxylating)(NADP+): maeB-2 (BMASAVP1_A3123), BMASAVP1_A3533, maeB1 (BMASAVP1_A0396).

Name of this pathway: Carbon fixation in photosynthetic organisms - Burkholderia mallei SAVP1
KEGG pathway bmv00710
Class: Metabolism > Energy metabolism

## Modules complete in this genome
  CAM (Crassulacean acid metabolism), dark (M00168)
